2-aminoethylphosphonate degradation I in an organism or community that the file does not name
Subsystem of GCA_000024265.1 (dienerlab/2026_strain_course), a genome-scale metabolic model of an organism or community that the file does not name. It holds 4 reactions and 2 genes.

reaction | equation | compartment | EC | gene rule | PMID
butanal:NAD+ oxidoreductase (CoA-acylating) | NAD + CoA + Butanal ⇌ H+ + NADH + Butyryl-CoA | cytosol | 1.2.1.10 | - | -
(2-Aminoethyl)phosphonate:pyruvate aminotransferase | Pyruvate + Ciliatine ⇌ L-Alanine + Phosphonoacetaldehyde | cytosol | 2.6.1.37 | CP001726_1_2308 | -
2-Phosphonoacetaldehyde phosphonohydrolase | H2O + Phosphonoacetaldehyde → Phosphate + H+ + Acetaldehyde | cytosol | 3.11.1.1 | CP001726_1_2309 | -
acetaldehyde:NAD+ oxidoreductase (CoA-acetylating) | NAD + CoA + Acetaldehyde ⇌ H+ + NADH + Acetyl-CoA | cytosol | 1.2.1.10 | - | -